One subsystem of Model Exported from COBRA Toolbox (emilpaulitz/PCM), a genome-scale metabolic model of an organism or community that the file does not name: 36 reactions and 43 genes.

- Adenosine 5-triphosphate + Aspartate -> Adenosine 5-diphosphate + Aspartyl-4-phosphate in the chloroplast. ATP:L-aspartate 4-phosphotransferase (EC 2.7.2.4), encoded by ATTsu_0_3G11090 or ATTsu_0_4G27140 or ATTsu_0_5G21140. Rhea 23776, 23777; KEGG R00480; MetaNetX MNXR96085.
- Adenosine 5-triphosphate + H+, proton + N-Acetyl-L-glutamate <-> Adenosine 5-diphosphate + N-Acetyl-L-glutamate 5-phosphate in the chloroplast. ATP:N-acetyl-L-glutamate 5-phosphotransferase (EC 2.7.2.8), encoded by ATTsu_0_3G53020. Rhea 14629, 14630; KEGG R02649; MetaNetX MNXR95256.
- Nicotinamide adenine dinucleotide phosphate + Orthophosphate + H+, proton + N-Acetyl-L-glutamate 5-semialdehyde <-> Nicotinamide adenine dinucleotide phosphate - reduced + N-Acetyl-L-glutamate 5-phosphate in the chloroplast. N-acetyl-L-glutamate-5-semialdehyde:NADP+ 5-oxidoreductase (phosphrylating) (EC 1.2.1.38), encoded by ATTsu_0_2G19800. Rhea 21588, 21589; KEGG R03443; MetaNetX MNXR95530.
- Nicotinamide adenine dinucleotide phosphate + Orthophosphate + Aspartate 4-semialdehyde <-> Nicotinamide adenine dinucleotide phosphate - reduced + H+, proton + Aspartyl-4-phosphate in the chloroplast. L-Aspartate-4-semialdehyde:NADP+ oxidoreductase (phosphorylating) (EC 1.2.1.11), no gene assigned. Rhea 24284, 24285; KEGG R02291; MetaNetX MNXR96039.
- alpha-Ketoglutarate, 2-Oxoglutarate + H+, proton + L-Isoleucine <-> Glutamate + (S)-3-Methyl-2-oxopentanoic acid in the chloroplast. L-Isoleucine:2-oxoglutarate aminotransferase (EC 2.6.1.42), encoded by ATTsu_0_3G45470. Rhea 24801, 24802; KEGG R02199; MetaNetX MNXR198610.
- alpha-Ketoglutarate, 2-Oxoglutarate + Aspartate <-> Glutamate + Oxaloacetate in the chloroplast. L-Aspartate:2-oxoglutarate aminotransferase (EC 2.6.1.1), encoded by ATTsu_0_2G22060 or ATTsu_0_4G39200. Rhea 21824, 21825; KEGG R00355; MetaNetX MNXR192556.
- alpha-Ketoglutarate, 2-Oxoglutarate + Phenylalanine <-> Glutamate + Phenylpyruvate in the chloroplast. L-Phenylalanine:2-oxoglutarate aminotransferase (EC 2.6.1.1, 2.6.1.9), encoded by ATTsu_0_2G22060 or ATTsu_0_4G39200. Rhea 25152, 25153; KEGG R00694; MetaNetX MNXR126234.
- alpha-Ketoglutarate, 2-Oxoglutarate + L-Leucine <-> Glutamate + 4-Methyl-2-oxopentanoate in the chloroplast. L-Leucine:2-oxoglutarate aminotransferase (EC 2.6.1.42), encoded by ATTsu_0_3G45470. Rhea 18321, 18322; KEGG R01090; MetaNetX MNXR192685.
- alpha-Ketoglutarate, 2-Oxoglutarate + L-Valine <-> Glutamate + 3-Methyl-2-oxobutanoate in the chloroplast. L-Valine:2-oxoglutarate aminotransferase (EC 2.6.1.42), encoded by ATTsu_0_3G45470. Rhea 24813, 24814; KEGG R01214; MetaNetX MNXR96230.
- Glutamate + H+, proton + N-Acetylornithine -> L-Ornithine + N-Acetyl-L-glutamate in the chloroplast. N2-Acetyl-L-ornithine:L-glutamate N-acetyltransferase (EC 2.3.1.35), encoded by ATTsu_0_2G36580. Rhea 15349, 15350; KEGG R02282; MetaNetX MNXR102221.
- [FA0705] CoA 2:0 [Acetyl coenzyme A] + Glutamate + H+, proton <-> Coenzyme A + N-Acetyl-L-glutamate in the chloroplast. acetyl-CoA:L-glutamate N-acetyltransferase (EC 2.3.1.1), encoded by At2g37500 or At4g37670 or At2g22910. Rhea 24292, 24293; KEGG R00259; MetaNetX MNXR190531.
- alpha-Ketoglutarate, 2-Oxoglutarate + H+, proton + N-Acetylornithine <-> Glutamate + N-Acetyl-L-glutamate 5-semialdehyde in the chloroplast. N2-Acetyl-L-ornithine:2-oxoglutarate aminotransferase (EC 2.6.1.11), encoded by ATTsu_0_1G72750. Rhea 18049, 18050; KEGG R02283; MetaNetX MNXR95388.
- H2O, water + [FA0705] CoA 2:0 [Acetyl coenzyme A] + 3-Methyl-2-oxobutanoate -> Coenzyme A + H+, proton + alpha-Isopropylmalate in the chloroplast. acetyl-CoA:3-methyl-2-oxobutanoate C-acetyltransferase (thioester-hydrolysing, carboxymethyl-forming); (EC 2.3.3.13), encoded by ATTsu_0_1G27120 or ATTsu_0_1G66520 or ATTsu_0_5G29860 or ATTsu_0_5G29870. Rhea 21524, 21525; KEGG R01213; MetaNetX MNXR188277.
- 2 H+, proton + alpha-Isopropylmalate <-> H2O, water + 2-Isopropylmaleate in the chloroplast. 2-Isopropylmalate hydro-lyase (EC 4.2.1.33), encoded by ATTsu_0_2G42260 and ATTsu_0_4G20580. Rhea 16293, 16294; KEGG R03968; MetaNetX MNXR195472.
- H2O, water + [FA0705] CoA 2:0 [Acetyl coenzyme A] + Oxaloacetate -> Coenzyme A + H+, proton + Citrate in the chloroplast. acetyl-CoA:oxaloacetate C-acetyltransferase (thioester-hydrolysing) (EC 2.3.3.1, 2.3.3.3, 2.3.3.5, 2.3.3.16), no gene assigned. Rhea 16845, 16846; KEGG R00351; MetaNetX MNXR190844.
- 2 H+, proton + (2R,3S)-3-Isopropylmalate <-> H2O, water + 2-Isopropylmaleate in the chloroplast. 3-Isopropylmalate hydro-lyase (EC 4.2.1.33), encoded by ATTsu_0_2G42260 and ATTsu_0_4G20580. Rhea 10676, 10677; KEGG R04001; MetaNetX MNXR195474.
- Citrate <-> H2O, water + cis-Aconitate in the chloroplast. citrate hydro-lyase (cis-aconitate-forming) (EC 4.2.1.3), encoded by ATTsu_0_2G13550. Rhea 10228, 10229; KEGG R01325; MetaNetX MNXR154367.
- Isocitrate <-> H2O, water + cis-Aconitate in the chloroplast. isocitrate hydro-lyase (cis-aconitate-forming) (EC 4.2.1.3), encoded by ATTsu_0_2G13550. KEGG R01900; MetaNetX MNXR191427.
- (R)-2,3-dihydroxy-3-methylbutanoate <-> H2O, water + 3-Methyl-2-oxobutanoate in the chloroplast. (R)-2,3-Dihydroxy-3-methylbutanoate hydro-lyase (EC 4.2.1.9), encoded by ATTsu_0_3G33170. Rhea 20936, 20937; KEGG R04441; MetaNetX MNXR97358.
- H2O, water + 2-Methylmaleate -> D-erythro-3-Methylmalate in the chloroplast. 2-methylmaleate hydratase; (EC 4.2.1.35), encoded by GRMZM5G840002_T02.CDS or GRMZM2G370852_T03.CDS or GRMZM2G010044_T01.CDS or GRMZM2G370852_T01.CDS or GRMZM5G840002_T03.CDS or GRMZM5G840002_T01.CDS. Rhea 42424, 42425; KEGG R03898; MetaNetX MNXR153206. Evidence and GPR from Uniprot or BRENDA
- Nicotinamide adenine dinucleotide - reduced + CO2, carbon dioxide + 2 H+, proton + 2-Oxobutanoate <-> Nicotinamide adenine dinucleotide + D-erythro-3-Methylmalate in the chloroplast. (2R,3S)-3-methylmalate:NAD+ oxidoreductase (EC 1.1.1.85), encoded by At5g14200 or At1g31180 or At1g80560. Rhea 32715, 32716; KEGG R00994; MetaNetX MNXR106779.
- H2O, water + Pyruvate + [FA0705] CoA 2:0 [Acetyl coenzyme A] + H+, proton -> Coenzyme A + (R)-2-Methylmalate in the chloroplast. rxn05109 (EC 2.3.3.21), encoded by unknown gene. Rhea 19045, 19046; KEGG R07399; MetaNetX MNXR149906. Evidence and GPR from Uniprot or BRENDA
- (R)-2-Methylmalate -> H2O, water + 2-Methylmaleate in the chloroplast. (R)-2-methylmalate hydro-lyase (2-methylmaleate-forming) (EC 4.2.1.35), encoded by GRMZM5G840002_T02.CDS or GRMZM2G010044_T03.CDS or GRMZM2G370852_T01.CDS or GRMZM2G010044_T02.CDS or GRMZM2G370852_T03.CDS or GRMZM2G010044_T01.CDS or GRMZM2G010044_T04.CDS or GRMZM5G840002_T03.CDS or GRMZM5G840002_T01.CDS. Rhea 22332, 22333; KEGG R03896; MetaNetX MNXR148444. Evidence and GPR from Uniprot or BRENDA
- H2O, water + N-Acetylornithine -> Acetate + L-Ornithine + H+, proton in the chloroplast. N2-acetyl-L-ornithine amidohydrolase (EC 3.5.1.14, 3.5.1.16), encoded by Potri.001G143200 or Potri.003G091100. Rhea 15941, 15942; KEGG R00669; MetaNetX MNXR95377. Evidence and GPR from Uniprot or BRENDA
- Nicotinamide adenine dinucleotide + H+, proton + (2R,3S)-3-Isopropylmalate -> Nicotinamide adenine dinucleotide - reduced + (2S)-2-Isopropyl-3-oxosuccinate in the chloroplast. (2R,3S)-3-isopropylmalate:NAD+ oxidoreductase (EC 1.1.1.85), encoded by ATTsu_0_1G72710. Rhea 10892, 10893; KEGG R04426; MetaNetX MNXR100878.
- (2S)-2-Isopropyl-3-oxosuccinate -> CO2, carbon dioxide + H+, proton + 4-Methyl-2-oxopentanoate in the chloroplast. 2-Oxo-4-methyl-3-carboxypentanoate decarboxylation (EC 1.1.1.85), encoded by ATTsu_0_1G72710. Rhea 25078, 25079; KEGG R01652; MetaNetX MNXR102180.
- Nicotinamide adenine dinucleotide phosphate + (R)-2,3-dihydroxy-3-methylbutanoate <-> Nicotinamide adenine dinucleotide phosphate - reduced + H+, proton + 3-Hydroxy-3-methyl-2-oxobutanoic acid in the chloroplast. (R)-2,3-Dihydroxy-3-methylbutanoate:NADP+ oxidoreductase (isomerizing) (EC 1.1.1.86), encoded by ATTsu_0_3G53980. Rhea 31139, 31140; KEGG R04440; MetaNetX MNXR100904.
- Nicotinamide adenine dinucleotide phosphate + (R)-2,3-Dihydroxy-3-methylpentanoate <-> Nicotinamide adenine dinucleotide phosphate - reduced + H+, proton + (R)-3-Hydroxy-3-methyl-2-oxopentanoate in the chloroplast. (R)-2,3-Dihydroxy-3-methylpentanoate:NADP+ oxidoreductase (isomerizing) (EC 1.1.1.86), encoded by ATTsu_0_3G53980. KEGG R05068; MetaNetX MNXR188296.
- Pyruvate + 2 H+, proton + 2-Oxobutanoate -> CO2, carbon dioxide + (S)-2-Aceto-2-hydroxybutanoate in the chloroplast. pyruvate:2-oxobutanoate acetaldehydetransferase (decarboxylating) (EC 2.2.1.6), encoded by ATTsu_0_3G44400. Rhea 27654, 27655; KEGG R08648; MetaNetX MNXR151587.
- (S)-2-Aceto-2-hydroxybutanoate <-> (R)-3-Hydroxy-3-methyl-2-oxopentanoate in the chloroplast. (S)-2-Aceto-2-hydroxybutanoate:NADP+ oxidoreductase (isomerizing) (EC 1.1.1.86), encoded by ATTsu_0_3G53980. Rhea 25404, 25405; KEGG R05069; MetaNetX MNXR191966.
- Nicotinamide adenine dinucleotide phosphate + Isocitrate <-> Nicotinamide adenine dinucleotide phosphate - reduced + CO2, carbon dioxide + alpha-Ketoglutarate, 2-Oxoglutarate in the chloroplast. Isocitrate:NADP+ oxidoreductase (decarboxylating) (EC 1.1.1.42), no gene assigned. KEGG R00267; MetaNetX MNXR191121.
- Nicotinamide adenine dinucleotide + Coenzyme A + alpha-Ketoglutarate, 2-Oxoglutarate -> Nicotinamide adenine dinucleotide - reduced + CO2, carbon dioxide + Succinyl-CoA in the chloroplast. 2-oxoglutarate:NAD+ 2-oxidoreductase (CoA-succinylating); (EC 1.2.1.105), encoded by GRMZM2G152958_T02.CDS or GRMZM2G152958_T01.CDS or GRMZM2G145595_T02.CDS or GRMZM2G145595_T01.CDS or GRMZM2G073774_T01.CDS. Rhea 27786, 27787; KEGG R08549; MetaNetX MNXR190634. Evidence and GPR from Uniprot or BRENDA
- Citrate <-> Isocitrate in the chloroplast. citrate hydroxymutase (EC 4.2.1.3), encoded by ATTsu_0_2G13550. KEGG R01324; MetaNetX MNXR191571.
- (2R,3S)-3-Isopropylmalate <-> alpha-Isopropylmalate in the chloroplast. (2R,3S)-3-isopropylmalate hydro-lyase (2-isopropylmaleate-forming) (EC 4.2.1.33), encoded by ATTsu_0_2G42260 and ATTsu_0_4G20580. Rhea 32287, 32288; KEGG R10170; MetaNetX MNXR113536.
- (R)-2,3-Dihydroxy-3-methylpentanoate -> H2O, water + (S)-3-Methyl-2-oxopentanoic acid in the chloroplast. (R)-2,3-Dihydroxy-3-methylpentanoate hydro-lyase (EC 4.2.1.9), encoded by ATTsu_0_3G33170. Rhea 27694, 27695; KEGG R05070; MetaNetX MNXR198617.
- Nicotinamide adenine dinucleotide + (2R,3S)-3-Isopropylmalate -> Nicotinamide adenine dinucleotide - reduced + CO2, carbon dioxide + 4-Methyl-2-oxopentanoate in the chloroplast. (2R,3S)-3-isopropylmalate:NAD+ oxidoreductase (EC 1.1.1.85), encoded by ATTsu_0_1G72710. Rhea 32271, 32272; KEGG R10052; MetaNetX MNXR113436.

Subsystem: 2-Oxocarboxylic acid metabolism